One subsystem of AGORA2 Salmonella enterica subsp enterica serovar Agona str 55 U 08, a genome-scale metabolic model of Salmonella enterica subsp enterica serovar Agona str 55 U 08, version 2.01: 5 reactions and 6 genes.

reaction | equation | compartment | EC | gene rule | PMID
Dimethylallyltranstransferase | Dimethylallyl diphosphate + Isopentenyl diphosphate → Geranyl diphosphate + Diphosphate | cytosol | 2.5.1.1 | (SA55_RS19355 or WP_001047354.1) and unknown gene and (SA55_RS08590 or WP_000348074.1) and unknown gene | -
Geranyltranstransferase | Geranyl diphosphate + Isopentenyl diphosphate → Farnesyl diphosphate + Diphosphate | cytosol | 2.5.1.10 | (unknown gene and (SA55_RS08590 or WP_000348074.1) and unknown gene and (SA55_RS19355 or WP_001047354.1)) or (WP_000348074.1 or SA55_RS08590) | -
Farnesyltranstransferase | Farnesyl diphosphate + Isopentenyl diphosphate → 2-trans,6-trans,10-trans-geranylgeranyl diphosphate(3-) + Diphosphate | cytosol | 2.5.1.29 | WP_001047354.1 or SA55_RS19355 | -
Farnesyltranstransferase (Trans, Trans, Cis-Geranylgeranyl Diphosphate-Generating) | Farnesyl diphosphate + Isopentenyl diphosphate → Diphosphate + trans,trans,cis-Geranylgeranyl diphosphate | cytosol | 2.5.1.- | SA55_RS24405 | -
Squalene epoxidase (nad[c]) | proton + Nicotinamide adenine dinucleotide - reduced + O2 + squalene → (S)-2,3-epoxysqualene + Water + Nicotinamide adenine dinucleotide | cytosol | - | WP_000826828.1 | -

Subsystem: Cholesterol metabolism